Casini2022 - Methanothermobacter thermautotrophicus Z-245 (zoey-rw/soil_microbe_GEMs): Amino Acids (Serine)
Organism: Methanothermobacter thermautotrophicus
3 reactions and 3 genes.

1. serA: Phosphoglycerate dehydrogenase (PGCD), EC 1.1.1.95
   3-Phospho-D-glycerate, 3-Phosphoglycerate + NAD+ <=> 3-Phosphohydroxypyruvate, Phosphohydroxypyruvic acid + Intracellular proton, H+_c + NADH  (cytosol)
   Genes: serA

2. AspAT: Phosphoserine transaminase, or aspartate transaminase, (PSERT), EC 2.6.1.52
   3-Phosphohydroxypyruvate, Phosphohydroxypyruvic acid + L-Glutamate <=> 2-Oxoglutarate + O-Phospho-L-serine, Phosphoserine, 3-phospho-L-serine  (cytosol)
   Genes: ISG36_RS07815

3. Phosphoserine phosphatase (L-serine) (PSP_L), EC 3.1.3.3
   H2O + O-Phospho-L-serine, Phosphoserine, 3-phospho-L-serine <=> Phosphate + L-Serine  (cytosol)
   Genes: serB